AGORA2 Streptococcus agalactiae SA20 06: Glycine, serine, alanine, and threonine metabolism
Organism: Streptococcus agalactiae SA20 06
14 reactions and 11 genes.

1. aspartate kinase, irreversible (ASPKi)
   L-aspartate + ATP → 4-Phospho-L-aspartate + ADP  (cytosol)
   Genes: 1231389.3.323.peg

2. aspartate-semialdehyde dehydrogenase (ASAD), EC 1.2.1.11
   L-Aspartate 4-semialdehyde + NADP+ + phosphate ⇌ 4-Phospho-L-aspartate + H+ + NADPH  (cytosol)
   Genes: 1231389.3.921_2.peg

3. glycerate dehydrogenase (GLYD), EC 1.1.1.29
   H+ + 3-hydroxypyruvate + NADH ⇌ D-glycerate + NAD+  (cytosol)
   Genes: Streptococcus_agalactiae_SA20_06.fna.RAST.CDS.1649

4. Glycerate dehydrogenase (NADP) (GLYDy), EC 1.1.1.79, 1.1.1.81
   H+ + 3-hydroxypyruvate + NADPH ⇌ D-glycerate + NADP+  (cytosol)
   Genes: Streptococcus_agalactiae_SA20_06.fna.RAST.CDS.1649

5. homoserine dehydrogenase (NADH) (HSDx), EC 1.1.1.3
   L-homoserine + NAD+ ⇌ L-Aspartate 4-semialdehyde + H+ + NADH  (cytosol)
   Genes: 1231389.3.996.peg

6. homoserine dehydrogenase (NADPH) (HSDy), EC 1.1.1.3
   L-homoserine + NADP+ ⇌ L-Aspartate 4-semialdehyde + H+ + NADPH  (cytosol)
   Genes: 1231389.3.996.peg

7. homoserine kinase (HSK), EC 2.7.1.39
   ATP + L-homoserine → ADP + H+ + O-phosphonato-L-homoserine(2-)  (cytosol)
   Genes: 1231389.3.995_6.peg

8. Threonine Synthase (THRS), EC 4.2.3.1
   H2O + O-phosphonato-L-homoserine(2-) → phosphate + L-threonine  (cytosol)
   Genes: 1231389.3.58.peg

9. Threonine aldolase (THRAi)
   L-threonine → Acetaldehyde + Glycine  (cytosol)
   Genes: 1231389.3.1534.peg

10. Glycine Hydroxymethyltransferase, Reversible (GHMT2r), EC 2.1.2.1
   L-serine + 5,6,7,8-Tetrahydrofolate ⇌ Glycine + H2O + 5,10-Methylenetetrahydrofolate  (cytosol)
   Genes: 1231389.3.943.peg

11. L-Threonine Deaminase (THRD_L), EC 4.3.1.19
   L-threonine → 2-Oxobutanoate + Ammonium  (cytosol)

12. 3-Phospho-D-glycerateNAD+ 2-oxidoreductase (PGCDr), EC 1.1.1.95
   3-Phospho-D-glycerate + NAD+ ⇌ 3-phosphonatooxypyruvate(3-) + H+ + NADH  (cytosol)
   Genes: 1231389.3.1354.peg

13. Phosphoserine Transaminase (PSERT), EC 2.6.1.52
   3-phosphonatooxypyruvate(3-) + L-glutamate → 2-Oxoglutarate + O-Phospho-L-serine  (cytosol)
   Genes: 1231389.3.1356_2.peg

14. Phosphoserine Phosphatase (L-Serine) (PSP_L), EC 3.1.3.3
   H2O + O-Phospho-L-serine → phosphate + L-serine  (cytosol)
   Genes: 1231389.3.562_4.peg

Genes: 1231389.3.921_2.peg, 1231389.3.323.peg, 1231389.3.943.peg, Streptococcus_agalactiae_SA20_06.fna.RAST.CDS.1649, 1231389.3.996.peg, 1231389.3.995_6.peg, 1231389.3.1354.peg, 1231389.3.1356_2.peg, 1231389.3.562_4.peg, 1231389.3.1534.peg, 1231389.3.58.peg